adenosine deoxyribonucleotides de novo biosynthesis II in an organism or community that the file does not name
Subsystem of output_orthofinder_from_CFT073 (PaulineGHG/aucomana), a genome-scale metabolic model of an organism or community that the file does not name. It holds 4 reactions and 6 genes.

1. ADP reductase (ADPREDUCT-RXN)
   ADP + a reduced thioredoxin → dADP + an oxidized thioredoxin + H2O  (cytosol)
   Genes: (LF82_1515) or (LF82_1511) or (LF82_1514) or (LF82_1512)

2. Nucleoside diphosphate kinase (DADPKIN-RXN)
   dADP + ATP → dATP + ADP  (cytosol)
   Genes: LF82_1474

3. Anaerobic ribonucleoside-triphosphate reductase (RXN0-745)
   formate + ATP + H+ → CO2 + dATP + H2O  (cytosol)
   Genes: LF82_1513

4. Ribonucleoside-diphosphate reductase 1 (RXN0-747)
   ADP + a reduced NrdH glutaredoxin-like protein → dADP + an oxidized NrdH glutaredoxin-like protein + H2O  (cytosol)
   Genes: (LF82_1515) or (LF82_1511) or (LF82_1514) or (LF82_1512)